# Sulfur relay system - Rhizobium sp. N1341
KEGG pathway rhn04122
Organism: Rhizobium sp. N1341 (Prokaryotes > Bacteria > Alphaproteobacteria > Rhizobium)
Genes are placed on KEGG's reference pathway by orthology. The organism may not use every step.
Class: Genetic Information Processing > Folding, sorting and degradation

Interactions and regulation (reference wiring, genes placed by orthology)
* Key: -> activation, -| inhibition, => induced expression, =| repressed expression, --- binding, -+- dissociation, ..> indirect effect, -/- lost interaction, ... state change.
* nifS-1/nifS-2 -> sseA
* nifS-1/nifS-2 -> tusA
* AMJ98_CH01519 [moaD] --- moeB
* AMJ98_CH01519 [moaD] -> moaE
* nifS-1/nifS-2 -> moeB

Genes
* nifS-1 (AMJ98_CH02308): cysteine desulfurase 1 [K04487; EC 2.8.1.7]
* nifS-2 (AMJ98_PC00273): cysteine desulfurase 2 [K04487; EC 2.8.1.7]
* sseA (AMJ98_CH01822): 3-mercaptopyruvate sulfurtransferase [K01011; EC 2.8.1.1, 2.8.1.2]
* tusA (AMJ98_CH04054): sulfurtransferase protein TusA [K04085; EC 2.8.1.-]
* mnmA (AMJ98_CH03668): tRNA-specific 2-thiouridylase MnmA [K00566; EC 2.8.1.13]
* moaE (AMJ98_CH01518): molybdopterin synthase catalytic subunit [K03635; EC 2.8.1.12]
* moaA (AMJ98_CH02445): cyclic pyranopterin monophosphate synthase [K03639; EC 4.1.99.22]
* AMJ98_CH01519: molybdopterin synthase sulfur carrier subunit MoaD-like protein [K03636]
* moeB (AMJ98_CH00144): molybdopterin biosynthesis protein MoeZ/MoeB [K21029; EC 2.7.7.80]
* moaC (AMJ98_CH02227): molybdenum cofactor biosynthesis protein [K03637; EC 4.6.1.17]
